Path2Models BMID000000142354: Pyruvate metabolism
Organism: Bacillus thuringiensis Bt407
37 reactions and 63 genes.
The model assigns no subsystems; reactions are grouped by the KEGG pathway of their KEGG reaction, so a group may be only a fragment of its pathway. Arrows are two-way because the pipeline did not curate directions.

- CoA + acetoacetyl-CoA(4-) <-> 2 acetyl-CoA(4-) in the intracellular. Acetyl-CoA:acetyl-CoA C-acetyltransferase (EC 2.3.1.16, 2.3.1.9), encoded by BTB_c37060 or BTB_c41580 or BTB_c55460.
- dihydrolipoylprotein + acetyl-CoA(4-) <-> CoA + [Dihydrolipoyllysine-residue acetyltransferase] S-acetyldihydrolipoyllysine in the intracellular. acetyl-CoA:enzyme N6-(dihydrolipoyl)lysine S-acetyltransferase (EC 2.3.1.12), encoded by BTB_c28910 or BTB_c41040 or BTB_c28900 or BTB_c28920 or BTB_c28930 or BTB_c41030 or BTB_c41050 or BTB_c41060 or BTB_c43040.
- H(+) + [Dihydrolipoyllysine-residue acetyltransferase] S-acetyldihydrolipoyllysine + Thiamine diphosphate <-> 2-Hydroxyethyl-ThPP + Enzyme N6-(lipoyl)lysine in the intracellular. R03270 (EC 1.2.4.1), encoded by BTB_c28920 or BTB_c28930 or BTB_c41050 or BTB_c41060 or BTB_c28900 or BTB_c28910 or BTB_c41030 or BTB_c41040 or BTB_c43040.
- H(+) + H(+) + pyruvate + Thiamine diphosphate <-> CO(2) + 2-Hydroxyethyl-ThPP in the intracellular. pyruvate:thiamin diphosphate acetaldehydetransferase (decarboxylating) (EC 1.2.4.1, 2.2.1.6, 4.1.1.1), encoded by BTB_c28920 or BTB_c28930 or BTB_c41050 or BTB_c41060 or BTB_c09510 or BTB_c14390 or BTB_c14400 or BTB_c18280 or BTB_c18290 or BTB_c28900 or BTB_c28910 or BTB_c41030 or BTB_c41040 or BTB_c43040.
- CO(2) + ADP + phosphoenolpyruvate <-> ATP + oxaloacetate in the intracellular. ATP:oxaloacetate carboxy-lyase (transphosphorylating;phosphoenolpyruvate-forming) (EC 4.1.1.49), encoded by BTB_c49200.
- H(+) + NADH(2-) + oxaloacetate <-> NAD(+) + (S)-malate in the intracellular. (S)-malate:NAD+ oxidoreductase (EC 1.1.1.299, 1.1.1.37, 1.1.1.38), encoded by BTB_c47440.
- H2O + fumarate(2-) <-> (S)-malate in the intracellular. (S)-malate hydro-lyase (fumarate-forming) (EC 4.2.1.2), encoded by BTB_c04830 or BTB_c17600.
- NAD(+) + (S)-malate <-> NADH(2-) + CO(2) + pyruvate in the intracellular. (S)-malate:NAD+ oxidoreductase (decarboxylating) (EC 1.1.1.38, 1.1.1.39, 1.1.1.40, 4.1.1.3), encoded by BTB_c05940 or BTB_c17900 or BTB_c47550.
- H(+) + pyruvate + dioxygen + phosphate <-> CO(2) + hydrogen peroxide + acetyl phosphate(2-) in the intracellular. Pyruvate:oxygen 2-oxidoreductase (phosphorylating) (EC 1.2.3.3), encoded by BTB_c24080.
- CoA + acetyl phosphate(2-) <-> acetyl-CoA(4-) + phosphate in the intracellular. acetyl-CoA:phosphate acetyltransferase (EC 2.3.1.8), encoded by BTB_c55870.
- H2O + acetyl-CoA(4-) + 3-methyl-2-oxobutanoate <-> H(+) + CoA + (2S)-2-isopropylmalate(2-) in the intracellular. acetyl-CoA:3-methyl-2-oxobutanoate C-acetyltransferase (thioester-hydrolysing, carboxymethyl-forming) (EC 2.3.3.13, 4.1.3.12), encoded by BTB_c14420.
- H(+) + NADH(2-) + acetyl-CoA(4-) <-> CoA + acetaldehyde + NAD(+) in the intracellular. acetaldehyde:NAD+ oxidoreductase (CoA-acetylating) (EC 1.2.1.10), encoded by BTB_c45110.
- H(+) + NADH(2-) + pyruvate <-> (S)-lactate + NAD(+) in the intracellular. (S)-Lactate:NAD+ oxidoreductase (EC 1.1.1.27), encoded by BTB_c19920 or BTB_c50330 or BTB_c52230.
- 2 H(+) + pyruvate + 2 ferrocytochrome c <-> (S)-lactate + 2 ferricytochrome c in the intracellular. (S)-Lactate:ferricytochrome-c 2-oxidoreductase (EC 1.1.2.3), encoded by BTB_c19920 or BTB_c50330 or BTB_c52230.
- pyruvate + (S)-malate <-> (S)-lactate + oxaloacetate in the intracellular. (S)-Lactate:oxaloacetate oxidoreductase (EC 1.1.99.7), encoded by BTB_c19920 or BTB_c50330 or BTB_c52230.
- pyruvate + ATP + bicarbonate <-> H(+) + oxaloacetate + ADP + phosphate in the intracellular. Pyruvate:carbon-dioxide ligase (ADP-forming) (EC 6.4.1.1), encoded by BTB_c40800.
- H(+) + FAD + (S)-malate <-> H(+) + FADH2 + oxaloacetate in the intracellular. (S)-Malate:(acceptor) oxidoreductase (EC 1.1.5.4, 1.1.99.16), encoded by BTB_c30870.
- H(+) + oxaloacetate + phosphate <-> CO(2) + H2O + phosphoenolpyruvate in the intracellular. phosphate:oxaloacetate carboxy-lyase (adding phosphate;phosphoenolpyruvate-forming) (EC 4.1.1.31), encoded by BTB_c49200.
- H(+) + CO(2) + reduced ferredoxin + acetyl-CoA(4-) <-> CoA + oxidized ferredoxin + pyruvate in the intracellular. pyruvate:ferredoxin 2-oxidoreductase (CoA-acetylating) (EC 1.2.7.-, 1.2.7.1), encoded by BTB_c05050 or BTB_c28900 or BTB_c28910 or BTB_c28920 or BTB_c28930 or BTB_c41030 or BTB_c41040 or BTB_c41050 or BTB_c41060 or BTB_c43040.
- pyruvate + ATP <-> H(+) + ADP + phosphoenolpyruvate in the intracellular. ATP:pyruvate 2-O-phosphotransferase (EC 2.7.1.40), encoded by BTB_c33810 or BTB_c47500 or BTB_c15560.
- pyruvate + ribonucleoside triphosphate <-> ribonucleoside diphosphate + phosphoenolpyruvate in the intracellular. NTP:pyruvate O2-phosphotransferase (EC 2.7.1.40), encoded by BTB_c33810 or BTB_c47500.
- H(+) + oxaloacetate + GTP <-> CO(2) + GDP(2-) + phosphoenolpyruvate in the intracellular. GTP:oxaloacetate carboxy-lyase (adding GTP;phosphoenolpyruvate-forming) (EC 4.1.1.32), encoded by BTB_c49200.
- H(+) + CO(2) + phosphoenolpyruvate + IDP <-> ITP(3-) + oxaloacetate in the intracellular. ITP:oxaloacetate carboxy-lyase (adding ITP; phosphoenolpyruvate-forming) (EC 4.1.1.32, 4.1.1.49), encoded by BTB_c49200.
- H(+) + oxaloacetate <-> CO(2) + pyruvate in the intracellular. oxaloacetate carboxy-lyase (pyruvate-forming) (EC 1.1.1.38, 1.1.1.40, 4.1.1.-, 4.1.1.3), encoded by BTB_c40800.
- CoA + pyruvate <-> acetyl-CoA(4-) + formate in the intracellular. Acetyl-CoA:formate C-acetyltransferase (EC 1.97.1.4, 2.3.1.54), encoded by BTB_c05050 or BTB_c28900 or BTB_c28910 or BTB_c28920 or BTB_c28930 or BTB_c41030 or BTB_c41040 or BTB_c41050 or BTB_c41060 or BTB_c43040.
- H2O + acetyl-CoA(4-) + glyoxylate <-> H(+) + CoA + (S)-malate in the intracellular. acetyl-CoA:glyoxylate C-acetyltransferase (thioester-hydrolysing, carboxymethyl-forming) (EC 2.3.3.9, 4.1.3.2), encoded by BTB_c11800.
- H(+) + oxaloacetate + NADPH <-> NADP(+) + (S)-malate in the intracellular. (S)-malate:NADP+ oxidoreductase (EC 1.1.1.299, 1.1.1.82), encoded by BTB_c47440.
- H(+) + AMP + acetyl-CoA(4-) <-> CoA + acetyl AMP in the intracellular. acetyl adenylate:CoA acetyltransferase (EC 6.2.1.1), encoded by BTB_c25920 or BTB_c47980 or BTB_c48160.
- H(+) + acetate + ATP <-> diphosphate(3-) + acetyl AMP in the intracellular. ATP:acetate adenylyltransferase (EC 6.2.1.1), encoded by BTB_c25920 or BTB_c47980 or BTB_c48160.
- acetyl phosphate(2-) + phosphate <-> diphosphate(3-) + acetate in the intracellular. diphosphate:acetate phosphotransferase (EC 2.7.2.12), encoded by BTB_c47900.
- acetyl phosphate(2-) + ADP <-> acetate + ATP in the intracellular. ATP:acetate phosphotransferase (EC 2.7.2.1, 2.7.2.15), encoded by BTB_c47900.
- CoA + acetate + ATP <-> acetyl-CoA(4-) + ADP + phosphate in the intracellular. Acetate:CoA ligase (ADP-forming) (EC 6.2.1.13), encoded by BTB_c25920 or BTB_c47980 or BTB_c48160.
- H(+) + malonyl-CoA(5-) + ADP + phosphate <-> acetyl-CoA(4-) + ATP + bicarbonate in the intracellular. Acetyl-CoA:carbon-dioxide ligase (ADP-forming) (EC 6.4.1.2), encoded by BTB_c25870 or BTB_c25880 or BTB_c31110 or BTB_c43250 or BTB_c43260 or BTB_c47520 or BTB_c47530.
- H2O + pyruvate + ATP <-> 2 H(+) + AMP + phosphoenolpyruvate + phosphate in the intracellular. ATP:pyruvate,water phosphotransferase (EC 2.7.9.2), encoded by BTB_c33810 or BTB_c47500.
- H(+) + NADH(2-) + Enzyme N6-(lipoyl)lysine <-> dihydrolipoylprotein + NAD(+) in the intracellular. enzyme N6-(dihydrolipoyl)lysine:NAD+ oxidoreductase (EC 1.8.1.4), encoded by BTB_c28900 or BTB_c41030 or BTB_c43040 or BTB_c13050 or BTB_c13060 or BTB_c38460 or BTB_c38470 or BTB_c43010 or BTB_c43020 or BTB_c43030 or BTB_c28910 or BTB_c28920 or BTB_c28930 or BTB_c41040 or BTB_c41050 or BTB_c41060.
- methylglyoxal + glutathione <-> (R)-S-lactoylglutathionate(1-) in the intracellular. (R)-S-Lactoylglutathione methylglyoxal-lyase (isomerizing) (EC 4.4.1.5), encoded by BTB_c21690 or BTB_c31230 or BTB_c32670 or BTB_c34000.
- succinate(2-) + Ubiquinone <-> Ubiquinol + fumarate(2-) in the intracellular. Succinate:ubiquinone oxidoreductase (EC 1.3.5.1), encoded by BTB_c46640 or BTB_c46650 or BTB_c46660.